AGORA2 Shigella flexneri 6603 63: Phenylalanine metabolism
Organism: Shigella flexneri 6603 63
16 reactions and 21 genes.

1. Cinnamate dioxygenase, EC 1.14.12.19, 1.14.12.-
   trans-Cinnamate + proton + Nicotinamide adenine dinucleotide - reduced + O2 → cis-3-(3-carboxyethenyl)-3,5-cyclohexadiene-1,2-diol + Nicotinamide adenine dinucleotide  (cytosol)
   Genes: BD04_RS15080 or BD04_RS15085

2. 2,3-dihydroxycinnamate dehydrogenase, EC 1.3.1.87
   cis-3-(3-carboxyethenyl)-3,5-cyclohexadiene-1,2-diol + Nicotinamide adenine dinucleotide → 2,3-dihydroxicinnamic acid + proton + Nicotinamide adenine dinucleotide - reduced  (cytosol)
   Genes: BD04_RS15095

3. 3-deoxy-D-arabino-heptulosonate 7-phosphate synthetase, EC 4.1.2.15
   D-Erythrose 4-phosphate + Water + Phosphoenolpyruvate → 2-Dehydro-3-deoxy-D-arabino-heptonate 7-phosphate + hydrogenphosphate  (cytosol)
   Genes: unknown gene and (BD04_RS09335 or BD04_RS03460 or BD04_RS15510) and unknown gene

4. 3-dehydroquinate synthase, EC 4.2.3.4
   2-Dehydro-3-deoxy-D-arabino-heptonate 7-phosphate → 3-Dehydroquinate + hydrogenphosphate  (cytosol)
   Genes: BD04_RS23165

5. 3-dehydroquinate dehydratase, irreversible, EC 4.2.1.10
   3-Dehydroquinate → 3-Dehydroshikimate + Water  (cytosol)
   Genes: BD04_RS10430

6. shikimate dehydrogenase, EC 1.1.1.25
   3-Dehydroshikimate + proton + Nicotinamide adenine dinucleotide phosphate - reduced ⇌ Nicotinamide adenine dinucleotide phosphate + Shikimate  (cytosol)
   Genes: BD04_RS00315 or BD04_RS10425

7. shikimate kinase, EC 2.7.1.71
   ATP + Shikimate → ADP + proton + Shikimate 5-phosphate  (cytosol)
   Genes: 766161.3.410_3.peg or 766161.3.4718_1.peg

8. 3-phosphoshikimate 1-carboxyvinyltransferase, EC 2.5.1.19
   Phosphoenolpyruvate + Shikimate 5-phosphate ⇌ 5-O-(1-Carboxyvinyl)-3-phosphoshikimate + hydrogenphosphate  (cytosol)
   Genes: 766161.3.1113_6.peg

9. chorismate synthase, EC 4.2.3.5
   5-O-(1-Carboxyvinyl)-3-phosphoshikimate → chorismate + hydrogenphosphate  (cytosol)
   Genes: 766161.3.2842.peg

10. chorismate mutase, EC 5.4.99.5
   chorismate → Prephenate  (cytosol)
   Genes: 766161.3.3157_10_13.peg or 766161.3.3158_10_23.peg

11. L-arogenate:2-oxoglutarate aminotransferase, EC 2.6.1.57
   L-Arogenate + Oxaloacetate ⇌ L-aspartate + Prephenate  (cytosol)
   Genes: 766161.3.1137_21.peg or 766161.3.2487_20.peg or 766161.3.3891_16.peg

12. prephenate dehydratase, EC 4.2.1.51
   proton + Prephenate → Carbon dioxide + Water + keto-phenylpyruvate  (cytosol)
   Genes: 766161.3.3157_10_13.peg

13. Phenylalanine Transaminase, EC 2.6.1.1, 2.6.1.42, 2.6.1.5, 2.6.1.57, 2.6.1.58, 2.6.1.9
   2-Oxoglutarate + L-phenylalanine ⇌ L-glutamate + keto-phenylpyruvate  (cytosol)
   Genes: 766161.3.1137_21.peg or 766161.3.2487_20.peg or 766161.3.3891_16.peg

14. Phenylpyruvate:Oxygen Oxidoreductase (Hydroxylating, Decarboxylating), EC 1.13.11.27
   O2 + keto-phenylpyruvate → 2-Hydroxyphenylacetate + Carbon dioxide  (cytosol)
   Genes: BD04_RS24155

15. Phenylpropanoate Dioxygenase, EC 1.14.12.19
   proton + Nicotinamide adenine dinucleotide - reduced + O2 + Phenylpropanoate → cis-3-(3-carboxyethyl)-3,5-cyclohexadiene-1,2-diol + Nicotinamide adenine dinucleotide  (cytosol)
   Genes: BD04_RS15080 or BD04_RS15085 or (unknown gene and BD04_RS15090)

16. 2,3-dihydroxyphenylpropionate dehydrogenase, EC 1.3.1.87
   cis-3-(3-carboxyethyl)-3,5-cyclohexadiene-1,2-diol + Nicotinamide adenine dinucleotide → 3-(2,3-Dihydroxyphenyl)propanoate + proton + Nicotinamide adenine dinucleotide - reduced  (cytosol)
   Genes: BD04_RS15095

Genes: 766161.3.3157_10_13.peg, 766161.3.3158_10_23.peg, 766161.3.2842.peg, BD04_RS15080, BD04_RS15085, BD04_RS09335, BD04_RS03460, BD04_RS15510, BD04_RS15095, BD04_RS23165, BD04_RS10430, 766161.3.1137_21.peg, 766161.3.2487_20.peg, 766161.3.3891_16.peg, BD04_RS24155, BD04_RS15090, 766161.3.1113_6.peg, BD04_RS00315, BD04_RS10425, 766161.3.410_3.peg, 766161.3.4718_1.peg